AGORA2 Escherichia coli KTE240, a genome-scale metabolic model of Escherichia coli KTE240: subsystems with one or two reactions

Toluene degradation
1. (3S)-3-Hydroxyacyl-CoA:NAD+ oxidoreductase
   (Hydroxymethylphenyl)succinyl-CoA + NAD+ ⇌ Benzoylsuccinyl-CoA + H+ + NADH  (cytosol)
   Genes: A19A_RS02855 or A19A_RS10480
2. 4-Carboxymethyl-4-methylbut-2-en-1,4-olide methylmutase
   4-Methylmuconolactone ⇌ 3-Methylmuconolactone  (cytosol)
   Genes: WP_001298348.1

Carbon fixation pathways in prokaryotes
1. 3-Hydroxypropionyl-CoA hydro-lyase
   3-hydroxypropanoyl-CoA(4-) ⇌ H2O + acryloyl-CoA(4-)  (cytosol)
   Genes: (A19A_RS10480 or A19A_RS02855 or WP_001059070.1) or (A19A_RS12970 or WP_016239262.1)

Glycine, serine and threonine metabolism
1. 2-Aminobut-2-enoate aminohydrolase (spontaneous)
   2-Aminobut-2-enoate + H2O ⇌ 2-Oxobutanoate + Ammonium  (cytosol)
   Genes: A19A_RS12645

Ether lipid metabolism
1. Acyl-CoA:1-O-alk-1-enyl-glycero-3-phosphocholine 2-O-acyltransferase
   Acyl coenzyme A + 1-Alkenylglycerophosphocholine ⇌ Choline plasmalogen + CoA + H+  (cytosol)
   Genes: WP_001213847.1

Atrazine degradation
1. biuret amidohydrolase
   Biuret + H2O ⇌ Allophanate + Ammonium  (cytosol)
   Genes: A19A_RS05730 or WP_000114984.1
2. Biuret amidohydrolase
   Biuret + H2O + H+ ⇌ CO2 + Ammonium + Urea  (cytosol)
   Genes: A19A_RS05730 or WP_000114984.1

Transport, extracellular
1. Benzamide diffusion extracellular to periplasm
   Benzamide [extracellular space] ⇌ Benzamide [periplasm]

C5-branched dibasic acid metabolism
1. (3S)-citryl-CoA oxaloacetate-lyase (acetyl-CoA-forming)
   (3S)-Citryl-CoA ⇌ Acetyl-CoA + H+ + Oxaloacetate  (cytosol)
   Genes: WP_000478684.1 or A19A_RS15835

Oxidative phosphorylation
1. Cytochrome c peroxidase, EC 1.11.1.5
   2 Ferrocytochrome C + Hydrogen peroxide + 2 H+ → 2 Ferricytochrome c + 2 H2O  (cytosol)
   Genes: WP_000784839.1
2. Inorganic Diphosphatase, EC 3.6.1.1
   H2O + Diphosphate → H+ + 2 phosphate  (cytosol)
   Genes: A19A_RS21985 or WP_000055072.1

Biosynthesis of siderophore group nonribosomal peptides
1. isochorismatase, EC 3.3.2.1
   H2O + Isochorismate → 2,3-Dihydro-2,3-dihydroxybenzoate + Pyruvate  (cytosol)
   Genes: A19A_RS18075 or A19A_RS02965
2. 2,3-dihydro-2,3-dihydroxybenzoate dehydrogenase, EC 1.3.1.28
   2,3-Dihydro-2,3-dihydroxybenzoate + NAD+ ⇌ 2,3-Dihydroxybenzoate + H+ + NADH  (cytosol)
   Genes: A19A_RS18070

Nicotine degradation
1. 2,3-Dimethylmalate pyruvate-lyase
   2,3-Dimethylmalate ⇌ Propionate + Pyruvate  (cytosol)
   Genes: WP_000639996.1

Diterpenoid biosynthesis
1. (Gibberellin-9),2-oxoglutarate:oxygen oxidoreductase (3beta-hydroxylating)
   2-Oxoglutarate + Gibberellin A9 + O2 ⇌ CO2 + Gibberellin A4 + Succinate  (cytosol)
   Genes: WP_000004062.1
2. (Gibberellin-20),2-oxoglutarate:oxygen oxidoreductase (3beta-hydroxylating)
   2-Oxoglutarate + Gibberellin 20 + O2 → CO2 + Gibberellin 1 + Succinate  (cytosol)
   Genes: WP_000004062.1

Heparan sulfate degradation
1. B-galactosidase (Lactulose)
   H2O + Lactulose → D-Fructose + D-Galactose  (cytosol)
   Genes: 1181782.3.3430_12.peg or 1181782.3.794_12.peg

tRNA Charging
1. glutamyl-tRNA reductase, EC 1.2.1.70
   L-Glutamyl-tRNA(Glu) + H+ + NADPH → L-Glutamate 1-semialdehyde + NADP+ + tRNA (Glu)  (cytosol)
   Genes: WP_000173201.1 or A19A_RS00960
2. Glutamyl-tRNA synthetase, EC 6.1.1.17
   ATP + L-glutamate + tRNA (Glu) → AMP + L-Glutamyl-tRNA(Glu) + Diphosphate  (cytosol)
   Genes: A19A_RS10215

Glycosphingolipid metabolism
1. Beta-Galactosidase, EC 3.2.1.23
   gibberellin A1(1-) + H2O → GA2 + D-Galactose  (cytosol)
   Genes: A19A_RS19085 or WP_000177872.1

Arachidonic acid metabolism
1. Glutathione Peroxidase, EC 1.11.1.9
   5(S)-HPETE(1-) + 2 Reduced glutathione → 5(S)-HETE + Oxidized glutathione + H2O  (cytosol)
   Genes: A19A_RS13615 or WP_001154199.1

Bile acid synthesis
1. Propanoyl Coenzyme A C-Acyltransferase cytosolic
   3a,7a-Dihydroxy-5b-24-oxocholestanoyl-CoA + CoA → chenodeoxycholoyl coenzyme a + Propanoyl-CoA  (cytosol)
   Genes: A19A_RS19095 or WP_001350624.1
2. Alcohol Dehydrogenase Bile Acid Biosynthesis
   NAD+ + 5beta-cholestane-3alpha,7alpha,26-triol ⇌ H+ + NADH + 3alpha,7alpha-dihydroxy-5beta-cholestan-26-al  (cytosol)
   Genes: A19A_RS14570 or A19A_RS04170 or WP_000645197.1 or A19A_RS02735 or A19A_RS17715 or WP_000737377.1 or WP_000234743.1 or A19A_RS00805 or A19A_RS19155 or WP_001058819.1 or WP_000135343.1

Histone phosphorylation
1. [Protein]-L-serine epimerase
   Protein serine ⇌ [Protein]-D-serine  (cytosol)
   Genes: WP_000201829.1 or A19A_RS02255
2. ATP:protein-L-histidine N(pi)-phosphotransferase
   ATP + Protein histidine → ADP + H+ + Protein N-pros-phosphohistidine  (cytosol)
   Genes: A19A_RS06500 or A19A_RS22620 or A19A_RS10695 or WP_000095707.1

Limonene and pinene degradation
1. cis-2-Methyl-5-isopropylhexa-2,5-dienal dehydrogenase
   cis-2-Methyl-5-isopropylhexa-2,5-dienal + H2O + NAD+ ⇌ cis-2-Methyl-5-isopropylhexa-2,5-dienoic acid + 2 H+ + NADH  (cytosol)
   Genes: WP_000799949.1 or A19A_RS04980 or WP_001289178.1
2. trans-2-Methyl-5-isopropylhexa-2,5-dienal dehydrogenase
   H2O + NAD+ + trans-2-Methyl-5-isopropylhexa-2,5-dienal ⇌ 2 H+ + NADH + trans-2-Methyl-5-isopropylhexa-2,5-dienoic acid  (cytosol)
   Genes: WP_001289178.1 or WP_000799949.1 or A19A_RS04980

Naphthalene degradation
1. Spore photoproduct lyase (EC 4.1.99.-)
   2-Methylnaphthalene + Fumarate → Naphthyl-2-methyl-succinic acid  (cytosol)
   Genes: WP_001076989.1
2. Acetyl-CoA:acetoacetyl-CoA transferase, alpha subunit (EC 2.8.3.8), EC 2.8.3.-
   Naphthyl-2-methyl-succinic acid + Succinyl-CoA ⇌ Naphthyl-2-methyl-succinyl-CoA + Succinate  (cytosol)
   Genes: (A19A_RS11050 or A19A_RS01830 or A19A_RS13695 or A19A_RS01825) and (A19A_RS01825 or A19A_RS13695 or A19A_RS11045 or A19A_RS01830)

D-Arginine and D-ornithine metabolism
1. Ornithine racemase
   Ornithine ⇌ D-ornithinium(1+)  (cytosol)
   Genes: A19A_RS02855 or A19A_RS10480

Cyanoamino acid metabolism
1. (Z)-phenylacetaldehyde-oxime hydro-lyase
   (Z)-Phenylacetaldehyde oxime ⇌ Benzyl cyanide + H2O  (cytosol)
   Genes: WP_000197868.1 or A19A_RS01810 or A19A_RS01080

CoA catabolism
1. (R)-Pantetheine Amidohydrolase, EC 3.5.1.92
   H2O + pantetheine → cysteaminium + (R)-Pantothenate  (cytosol)
   Genes: A19A_RS13465 or WP_000368521.1
2. ATP:Pantothenate 4-Phosphotransferase, EC 2.7.1.33
   N-[(R)-pantothenoyl]-L-cysteinate + ATP ⇌ N-((R)-4-Phosphopantothenoyl)-L-cysteine + ADP + H+  (cytosol)
   Genes: A19A_RS02240

Lipoate metabolism
1. RE1944, EC 2.3.1.65
   ATP + Lipoate ⇌ lipoyl-AMP(1-) + Diphosphate  (cytosol)
   Genes: A19A_RS20860

Isoquinoline alkaloid biosynthesis
1. (R)-reticuline:NADP+ oxidoreductase
   1,2-Dehydroreticulinium + NADPH ⇌ NADP+ + (R)-Reticuline  (cytosol)
   Genes: A19A_RS04580
2. S-Adenosyl-L-methionine:unsaturated-phospholipid methyltransferase
   S-Adenosyl-L-methionine + Phospholipid olefinic fatty acid ⇌ S-Adenosyl-L-homocysteine + H+ + Phospholipid methylene fatty acid  (cytosol)
   Genes: A19A_RS02910

Carbon fixation in photosynthetic organisms
1. Sedoheptulose 1,7-bisphosphate 1-phosphohydrolase
   H2O + Sedoheptulose 1,7-bisphosphate → phosphate + Sedoheptulose 7-phosphate  (cytosol)
   Genes: A19A_RS12040